Other Amino Acid Metabolism in Komagataella phaffii GS115
Subsystem of P. pastoris model iMT1026 v3 (bcoltman/Kphaffii_NearZero), a genome-scale metabolic model of Komagataella phaffii GS115. It holds 24 reactions and 31 genes.

1. 4-acetamidobutyrate deacetylase (AABTN), EC 3.5.1.63
   H2O + 4-Acetamidobutanoate -> Acetate + 4-Aminobutanoate  (cytosol)

2. N-acetylputrescine: oxygen oxireductase (deaminating) (APRTO2), EC 1.4.3.4
   H2O + Oxygen + N-Acetylputrescine -> Ammonium + H2O2 + N4-Acetylaminobutanal  (cytosol)

3. lactaldehyde dehydrogenase (LCAD), EC 1.2.1.21
   H2O + NAD+ + L-Lactaldehyde -> 2 H+ + NADH + L-Lactate  (cytosol)

4. nitrilase (NTRLASE2), EC 3.5.5.1
   2 H2O + alpha-Aminopropiononitrile -> Ammonium + L-Alanine  (cytosol)
   Genes: PAS_chr2-1_0037 or PAS_chr2-2_0070 or PAS_chr3_0743

5. g-glutamyltransferase (GTMLT), EC 2.3.2.2
   Reduced glutathione + L-Alanine -> Cys-Gly + 5-L-Glutamyl-L-alanine  (cytosol)
   Genes: PAS_chr3_0561

6. alanyl aminopeptidase (cys-gly) (AMPTASECG), EC 3.4.11.1
   H2O + Cys-Gly -> Glycine + L-Cysteine  (cytosol)
   Genes: PAS_chr3_0388 or PAS_chr2-1_0667 or PAS_chr2-2_0159 or PAS_chr1-1_0111 or PAS_chr1-4_0468 or PAS_chr2-1_0652 or PAS_chr2-2_0380

7. gamma-glutamylcyclotransferase (GGLUCTC), EC 2.3.2.4
   gamma-L-Glutamyl-L-cysteine <-> 5-Oxoproline + L-Cysteine  (cytosol)

8. 5-Oxoproline amidohydrolase (ATP-hydrolysing) (ir) (OPAHir), EC 3.5.2.9
   2 H2O + ATP + 5-Oxoproline -> H+ + Phosphate + L-Glutamate + ADP  (cytosol)
   Genes: PAS_chr2-2_0423

9. gamma-glutamylcysteine synthetase (GLUCYS), EC 6.3.2.2
   L-Glutamate + ATP + L-Cysteine -> H+ + Phosphate + ADP + gamma-L-Glutamyl-L-cysteine  (cytosol)
   Genes: PAS_chr1-1_0184

10. glutathione synthetase (GTHS), EC 6.3.2.3
   ATP + Glycine + gamma-L-Glutamyl-L-cysteine -> H+ + Phosphate + ADP + Reduced glutathione  (cytosol)
   Genes: PAS_chr1-4_0496

11. glutathione peridoxase (GTHP), EC 1.11.1.9
   2 Reduced glutathione + H2O2 <-> 2 H2O + Oxidized glutathione  (cytosol)
   Genes: PAS_chr2-2_0382 or PAS_chr4_0840

12. glutathione oxidoreductase (GTHO), EC 1.8.1.7
   H+ + NADPH + Oxidized glutathione -> NADP + 2 Reduced glutathione  (cytosol)
   Genes: PAS_chr2-1_0060 or PAS_chr4_0840 or PAS_chr3_1011

13. glutathione hydralase (periplasmic) (GTHRDHpp), EC 2.3.2.2
   H2O + Reduced glutathione -> L-Glutamate + Cys-Gly  (cytosol)
   Genes: PAS_chr3_0561

14. nitrilase (NTRLASE3), EC 3.5.5.1
   2 H2O + gamma-Amino-gamma-cyanobutanoate -> Ammonium + L-Glutamate  (cytosol)
   Genes: PAS_chr2-1_0037 or PAS_chr2-2_0070 or PAS_chr3_0743

15. aspartate 1-decarboxylase (ASP1DC), EC 4.1.1.11
   H+ + L-Aspartate -> CO2 + beta-Alanine  (cytosol)

16. beta-alanine:2-oxoglutarate aminotransferase (APAT2r), EC 2.6.1.19
   2-Oxoglutarate + beta-Alanine -> L-Glutamate + 3-Oxopropanoate  (cytosol)
   Genes: PAS_chr2-1_0107 or PAS_chr4_0677

17. methylmalonate-semialdehyde dehydrogenase (malonic semialdehyde) (MMSAD3), EC 1.2.1.18
   NAD+ + CoA + 3-Oxopropanoate -> CO2 + NADH + Acetyl-CoA  (cytosol)

18. Peptide alpha-N-acetyltransferase (pepat), EC 2.3.1.88
   Acetyl-CoA + Peptide -> CoA + Nalpha-Acetylpeptide  (cytosol)
   Genes: PAS_chr2-2_0278 or PAS_chr1-1_0373

19. Spermidine:(acceptor) oxidoreductase (SPMDOX), EC 1.5.99.6
   H2O + Oxygen + Spermidine -> H2O2 + 4-Aminobutanal + 1,3-Diaminopropane  (cytosol)

20. primary-amine oxidase (13DAMPPO), EC 1.4.3.21, 1.4.3.22
   H2O + Oxygen + 1,3-Diaminopropane -> Ammonium + H2O2 + 3-Aminopropanal  (cytosol)
   Genes: PAS_chr2-1_0307 or PAS_chr4_0621 or PAS_chr1-4_0441

21. (5-L-glutamyl)-peptide:amino-acid 5-glutamyltransferase (GLUAATRANS), EC 2.3.2.2
   (5-L-Glutamyl)-peptide + Amino acid <-> Peptide + 5-L-Glutamyl amino acid  (cytosol)
   Genes: PAS_chr3_0561

22. S-adenosylmethioninamine:cadaverine 3-aminopropyltransferase (APCADVS), EC 2.5.1.16
   S-Adenosylmethioninamine + Cadaverine -> H+ + 5-Methylthioadenosine + Aminopropylcadaverine  (cytosol)
   Genes: PAS_chr2-1_0885

23. Aminobutyraldehyde dehydrogenase, mitochondrial (ABUTDm), EC 1.2.1.3
   H2O + NAD+ + 4-Aminobutanal -> 2 H+ + NADH + 4-Aminobutanoate  (mitochondria)
   Genes: PAS_chr2-1_0506 or PAS_chr3_0987 or PAS_chr4_0043 or PAS_chr4_0470

24. glycylpeptide N-tetradecanoyltransferase (GLPT), EC 2.3.1.97
   Tetradecanoyl-CoA + Glycylpeptide -> H+ + CoA + N-Tetradecanoylglycylpeptide  (cytosol)
   Genes: PAS_chr3_1025

Genes: PAS_chr2-2_0382, PAS_chr4_0840, PAS_chr3_0561, PAS_chr2-1_0037, PAS_chr2-2_0070, PAS_chr3_0743, PAS_chr2-2_0278, PAS_chr1-1_0373, PAS_chr3_0388, PAS_chr2-1_0667, PAS_chr2-2_0159, PAS_chr1-1_0111, PAS_chr1-4_0468, PAS_chr2-1_0652, PAS_chr2-2_0380, PAS_chr2-1_0107, PAS_chr4_0677, PAS_chr2-2_0423, PAS_chr2-1_0307, PAS_chr4_0621, PAS_chr1-4_0441, PAS_chr2-1_0885, PAS_chr2-1_0506, PAS_chr3_0987, PAS_chr4_0043, PAS_chr4_0470, PAS_chr3_1025, PAS_chr1-1_0184, PAS_chr2-1_0060, PAS_chr3_1011, PAS_chr1-4_0496